Methanosaeta_concilii_constrained_20141020.1_ADP_reaction_Biomass_ATP - Copy (SystemsBioinformatics/pub-data): genome-scale metabolic model of Methanothrix soehngenii
File Methanosaeta_concilii_constrained_20141020.1_ADP_reaction_Biomass_ATP - Copy.xml in the GitHub repository SystemsBioinformatics/pub-data.
Model Methanosaeta_concilii (Methanosaeta_concilii) generated with PySCeS CBM (0.6.0 [r1115]) on Thu, 01 Nov 2012 12:38:08.Model Methanosaeta_concilii (Methanosaeta_concilii) generated with PySCeS CBM (0.6.0 [r1115]) on Sun, 04 Nov 2012 10:50:06.Model Methanosaeta_concilii (Methanosaeta_concilii) generated with PySCeS CBM (0.6.2 [r1151]) on Tue, 11 Dec 2012 17:00:46.Model Methanosaeta_concilii (Methanosaeta_concilii) generated with PySCeS CBM (0.6.2 [r1151]) on Tue, 11 Dec 2012 17:03:29.

The model has 566 reactions, 1401 metabolites and 644 genes. Metabolites by compartment: extraorganism 766, cytosol 635.
The model file names no subsystems; reactions are grouped by the subsystem or pathway that their identifiers have in BiGG, VMH, KEGG or MetaCyc, so a group may be only a fragment of its pathway.

Subsystems (reactions, genes):
- Cofactor and Prosthetic Group Biosynthesis: 50, 44
- Transport: 46, 51
- Nucleotide Salvage Pathway: 44, 34
- Reactions with no subsystem: 44, 75
- Lipid & Cell Wall Metabolism: 27, 15
- Tyrosine, Tryptophan, and Phenylalanine Metabolism: 26, 28
- Vitamins & Cofactor Biosynthesis: 21, 16
- Purine and Pyrimidine Biosynthesis: 19, 26
- tRNA charging: 16, 19
- Arginine and proline metabolism: 15, 17
- Valine, leucine, and isoleucine metabolism: 15, 13
- Alternate Carbon Metabolism: 13, 11
- Coenzyme B Biosynthesis: 12, 5
- Transport, extracellular: 12, 30
- Tetrahydramethanopterin Biosynthesis: 12, 2
- Cell Envelope Biosynthesis: 11, 14
- Methanogenesis: 11, 59
- Oxidative Phosphorylation: 11, 40
- Threonine and Lysine Metabolism: 10, 10
- Glycolysis / Gluconeogenesis: 10, 14
- Histidine metabolism: 9, 11
- Nucleotide Metabolism: 7, 4
- Vitamins and Cofactor Biosynthesis: 7, 11
- Methionine Metabolism: 6, 6
- Citric Acid Cycle: 6, 6
- Cysteine Metabolism: 5, 7
- Central Metabolism: 5, 10
- Alanine and Aspartate Metabolism: 5, 5
- Glycerophospholipid metabolism: 5, 5
- Folate Metabolism: 4, 3
- Riboflavin metabolism: 4, 4
- Glutamate metabolism: 4, 7
- Lipopolysaccharide Biosynthesis / Recycling: 4, 3
- Sterol Biosynthesis: 3, 1
- Redox Metabolism: 3, 2
- Glycine, serine, alanine, and threonine metabolism: 3, 4
- Glycine and Serine Metabolism: 3, 3
- ROS Detoxification: 2, 3
- Pyrimidine catabolism: 2, 5
- Pyrimidine metabolism: 2, 2
- Nitrogen metabolism: 2, 4
- Nucleotides: 2, 3
- Peptidoglycan Metabolism: 2, 4
- Arabinogalactan biosynthesis: 2, 2
- Anaplerotic Reactions: 2, 2
- Biotin metabolism: 1, 1
- Biomass and maintenance functions: 1, 2
- Fatty Acid Metabolism: 1, 1
- Tetrahydrobiopterin: 1, 1
- Amino Acid Metabolism: 1, 1
- Galactose metabolism: 1, 2
- Ubiquinone Biosynthesis: 1, 1
- Fructose and mannose metabolism: 1, 1
- Purine synthesis: 1, 1
- Nitrite metabolism: 1, 1
- Purine metabolism: 1, 1
- Cofactor and Prosthetic Group Biosynthesis, Porphyrin and Chlorophyll Metabolism: 1, 1
- TCA cycle: 1, 1
- Peptidoglycan biosynthesis: 1, 4
- Aminosugar metabolism: 1, 3
- Inositol phosphate metabolism: 1, 1
- Glyoxylate and dicarboxylate metabolism: 1, 1
- Cell wall biosynthesis: 1, 10
- Methane metabolism: 1, 2
- Sulfite metabolism: 1, 1
- Propanoate metabolism: 1, 1
- Membrane Lipid Metabolism: 1, 5
- Pyruvate metabolism: 1, 2
- Porphyrin and chlorophyll metabolism: 1, 1
- Secondary transporters: 1, 2
- Methionine and cysteine metabolism: 1, 1
- Pentose and glucuronate interconversions: 1, 2
- Cofactor and Prosthetic Group Metabolism: 1, 3
- Cholesterol metabolism: 1, 4
- Tryptophan metabolism: 1, 3
- Photorespiration/Glyoxylate Degredation: 1, 0
- NAD Metabolism: 1, 1
- Heme synthesis: 1, 2
- Oxidoreduction of electron transfer metabolites: 1, 6
- Pentose phosphate pathway: 1, 1
- Selenoamino acid metabolism: 1, 1
- Thiamine metabolism: 1, 1
- Coenzyme M Biosynthesis: 1, 1
- Butanoate metabolism: 1, 1
- Carbohydrate Metabolism: 1, 2
- Teichoic acid biosynthesis: 1, 1
- Alternate Carbon: 1, 1

Biomass reaction Biomass reaction: 0.5621 L-Alanine + 0.3237 L-Arginine + 0.2638 L-Asparagine + 0.2638 L-Aspartate + 0.1002 L-Cysteine + 0.288 L-Glutamine + 0.288 L-Glutamate + 0.6704 Glycine + 0.1037 L-Histidine + 0.3179 L-Isoleucine + 0.493 L-Leucine + 0.3755 L-Lysine + 0.1682 L-Methionine + 0.2027 L-Phenylalanine + 0.2419 L-Proline + 0.2361 L-Serine + 0.2776 L-Threonine + 0.0622 L-Tryptophan + 0.1509 L-Tyrosine + 0.4631 L-Valine + 0.0005 Nicotinamide adenine dinucleotide - reduced + 0.0005 Acetyl-CoA + 6e-06 Coenzyme A + 0.0004 Nicotinamide adenine dinucleotide phosphate - reduced + 0.03312 dATP + 0.02153 dCTP + 0.02153 dGTP + 0.03312 dTTP + 0.00061 5,6,7,8-Tetrahydrofolate + 0.001 AMP + 0.1379 CTP + 0.2222 GTP + 0.1489 UTP + 30.1846 ATP + 30 H2O + 0.00215 Nicotinamide adenine dinucleotide + 0.00013 Nicotinamide adenine dinucleotide phosphate + 0.002362 tetrahydrosarcinapterin + 4.3e-05 coenzyme ferredoxin 420-2 (oxidized) + 2.6e-05 coenzyme ferredoxin 420-3 + 0.000374 coenzyme ferredoxin 420-4 + 0.000299 coenzyme ferredoxin 420-5 + 1.1e-05 coenzyme ferredoxin 420-6 + 1e-06 coenzyme ferredoxin 420-7 + 5e-06 coenzyme F390 (adenosine) + 5e-06 coenzyme F390 (guanosine) + 0.0005 coenzyme b + 0.02056 coenzyme m + 0.00474 Adenosylcobalamin-HBI + 0.01543 Glycogen + 3e-06 Succinyl-CoA + 0.000674 2,3-di-O-phytanyl-sn-glycerol-1-phospho-3-sn-glycerol + 0.002698 2,3-O-phytanyl-sn-glycero-1-phospho-myo-inositol + 0.000674 2,3-O-phytanyl-sn-glycero-1-phosphoethanolamine + 0.001349 2,3-O-phytanyl-sn-glycero-1-phosphoserine + 0.01147 2-O-(3-hydroxy)phytanyl-3-O-phytanyl-sn-glycero-l-phosphoserine + 0.002698 2-O-(3-hydroxy)phytanyl-3-O-phytanyl-sn-glycero-l-phosphoethanolamine + 0.01349 2-O-(3-hydroxyl)phytanyl-3-O-phytanyl-sn-glycero-1-phospho-myo-inositol + 0.01012 2-O-(3-hydroxy)phytanyl-3-O-phytanyl-sn-glycerol-1-phospho-3-sn-glycerol => 30 Phosphate + 0.799 Diphosphate + 29.998 ADP + 29.9976 H+